AGORA2 Rothia mucilaginosa DY 18: Reactions with no subsystem
Organism: Rothia mucilaginosa DY 18
15 reactions and 21 genes.

- ADP [cytosol] + 4 H+ [extracellular space] + phosphate [cytosol] -> ATP [cytosol] + H2O [cytosol] + 3 H+ [cytosol]. ATP synthase (four protons for one ATP) (EC 3.6.3.14), encoded by 680646.3.peg.1118 and 680646.3.peg.1119 and 680646.3.peg.1120 and 680646.3.peg.1121 and 680646.3.peg.1122 and 680646.3.peg.1123 and 680646.3.peg.1124 and 680646.3.peg.1125. MetaNetX MNXR81785.
- 2 H+ [cytosol] + 0.5 O2 [cytosol] + Ubiquinol-8 [cytosol] -> H2O [cytosol] + 2 H+ [extracellular space] + Ubiquinone-8 [cytosol]. cytochrome oxidase bd (ubiquinol-8: 2 protons) (EC 1.10.3.14), encoded by 680646.3.1097_19.peg or 680646.3.1098_17.peg. MetaNetX MNXR55178.
- 2 Fe2+ + H+ + NAD+ <-> 2 Fe3+ + NADH in the cytosol. Fe2 NAD oxidoreductase, encoded by g.2950.peg.564. MetaNetX MNXR7459.
- 0.0030965 10-Formyltetrahydrofolate + 0.0030965 2-Demethylmenaquinone 8 + 0.0030965 5-Methyltetrahydrofolate + 0.0030965 acyl carrier protein + 0.025011 Peptidoglycan polymer (n subunits) + 0.0030965 Adenosylcobalamin + 0.42793 L-alanine + 0.0030965 S-Adenosyl-L-methionine + 0.2467 L-arginine + 0.20083 L-asparagine + 0.20083 L-aspartate + 40.1102 ATP + 0.0030965 calcium(2+) + 0.0030965 Chloride + 0.010648 cardiolipin (tetraoctadecanoyl, n-C18:0) + 0.010648 cardiolipin (14-methyl-hexadecanoyl, anteiso-C17) + 0.010648 cardiolipin (15-methyl-hexadecanoyl, iso-C17) + 0.0030965 CoA + 0.0030965 Co2+ + 0.084104 CTP + 0.0030965 Cu2+ + 0.076146 L-cysteine + 0.012936 dATP + 0.019102 dCTP + 0.019102 dGTP + DNA replication + 0.012936 dTTP + 0.0030965 FAD + 0.0030965 Fe2+ + 0.0030965 Fe3+ + 0.21909 L-glutamine + 0.21909 L-glutamate + 0.50987 Glycine + 0.001806 glycerol teichoic acid (n=45), linked, unsubstituted + 0.001806 glycerol teichoic acid (n=45), linked, D-ala substituted + 0.001806 glycerol teichoic acid (n=45), linked, glucose substituted + 0.0030965 Reduced glutathione + 0.13541 GTP + 35.5403 H2O + 0.079264 L-histidine + 0.2418 L-isoleucine + 0.0030965 potassium + 0.37539 L-leucine + 0.28544 L-lysine + 0.1278 L-methionine + 0.0030965 magnesium + 0.0030965 Mn2+ + 0.0030965 Menaquinone 8 + 0.0030965 NAD+ + 0.0030965 NADP+ + 0.010648 phosphatidylethanolamine (dioctadecanoyl, n-C18:0) + 0.010648 Phosphatidylethanolamine (14-methyl-hexadecanoyl, anteiso-C17) + 0.010648 Phosphatidylethanolamine (15-methyl-hexadecanoyl, iso-C17) + 0.010648 Phosphatidylglycerol (dioctadecanoyl, n-C18:0) + 0.010648 Phosphatidylglycerol (14-methyl-hexadecanoyl, anteiso-C17) + 0.010648 Phosphatidylglycerol (15-methyl-hexadecanoyl, iso-C17) + 0.15452 L-phenylalanine + 0.0030965 Protoheme + 0.18435 L-proline + Protein biosynthesis + 0.0030965 Putrescine + 0.0030965 Pyridoxal 5-phosphate + 0.0030965 Ubiquinone-8 + 0.0030965 Riboflavin + RNA transcription + 0.17946 L-serine + 0.0030965 Siroheme + 0.0030965 sulfate + 0.0030965 Spermidine + 0.001885 minor teichoic acid (acetylgalactosamine glucose phosphate, n=30) + 0.0030965 5,6,7,8-Tetrahydrofolate + 0.0030965 Thiamine diphosphate + 0.21107 L-threonine + 0.047202 L-tryptophan + 0.12068 L-tyrosine + 0.025011 Undecaprenyl diphosphate + 0.090832 UTP + 0.35223 L-valine + 0.0030965 Zinc -> 0.025011 Peptidoglycan polymer (n-1 subunits) + 40 ADP + 0.0030965 apoprotein + Produced biomass + 0.0030965 Cobinamide + 0.0030965 5,6-Dimethylbenzimidazole + 40 H+ + 39.9969 phosphate + 0.48459 Diphosphate in the cytosol. biomass429, no gene assigned.
- H+ + NADH + Riboflavin -> NAD+ + Reduced riboflavin in the cytosol. flavin reductase (NAD) (EC 1.5.1.36, 1.5.1.41), encoded by g.2950.peg.846. MetaNetX MNXR82867.
- Reduced ferredoxin + NADP+ <-> Oxidized ferredoxin + H+ + NADPH in the cytosol. ferredoxin oxidoreductase (EC 1.18.1.2), encoded by g.2950.peg.378. MetaNetX MNXR2293.
- Hydrogen [cytosol] + 2 H+ [cytosol] + Ubiquinone-8 [cytosol] -> 2 H+ [extracellular space] + Ubiquinol-8 [cytosol]. hydrogenase (ubiquinone-8: 2 protons) (EC 1.12.99.6), encoded by unknown genes and g.2950.peg.601 and unknown gene. MetaNetX MNXR69266.
- H+ + NADH + Ubiquinone-8 -> NAD+ + Ubiquinol-8 in the cytosol. NADH dehydrogenase (ubiquinone-8 ) (EC 1.6.5.3), encoded by g.2950.peg.761. MetaNetX MNXR83430.
- 2-Demethylmenaquinone 8 + H+ + NADH -> 2-Demethylmenaquinol 8 + NAD+ in the cytosol. NADH dehydrogenase (demethylmenaquinone-8 & 0 protons) (EC 1.6.5.3), encoded by g.2950.peg.761. MetaNetX MNXR26765.
- 2 H+ [cytosol] + Nitrate [cytosol] + Ubiquinol-8 [cytosol] -> H2O [cytosol] + 2 H+ [extracellular space] + Nitrite [cytosol] + Ubiquinone-8 [cytosol]. Nitrate reductase (Ubiquinol-8) (EC 1.7.99.4), encoded by 680646.3.387_1.peg or 680646.3.388_2.peg or 680646.3.389_4.peg or 680646.3.390_3.peg. MetaNetX MNXR55771.
- 5 H+ + 3 NADH + Nitrite -> 2 H2O + 3 NAD+ + Ammonium in the cytosol. nitrite Reductase (NADH) (EC 1.7.1.15), encoded by 680646.3.761_52.peg or 680646.3.763_49.peg. MetaNetX MNXR83471.
- 5 H+ + 3 NADPH + Nitrite -> 2 H2O + 3 NADP+ + Ammonium in the cytosol. Nitrite reductase (NADP) (EC 1.7.1.4), encoded by 680646.3.761_52.peg or 680646.3.763_49.peg. MetaNetX MNXR83472.
- 2 H+ [cytosol] + Menaquinol 8 [cytosol] + 0.5 O2 [cytosol] -> H2O [cytosol] + 2 H+ [extracellular space] + Menaquinone 8 [cytosol]. cytochrome oxidase bd (menaquinol-8: 2 protons) (EC 1.10.3.12), encoded by 680646.3.1097_19.peg or 680646.3.1098_17.peg. MetaNetX MNXR68616.
- H+ + Menaquinone 8 + NADH -> Menaquinol 8 + NAD+ in the cytosol. NADH dehydrogenase (menaquinone-8 & 0 protons) (EC 1.6.5.3), encoded by g.2950.peg.761. MetaNetX MNXR83428.
- 2 H+ [cytosol] + Menaquinol 8 [cytosol] + Nitrate [cytosol] -> H2O [cytosol] + 2 H+ [extracellular space] + Menaquinone 8 [cytosol] + Nitrite [cytosol]. Nitrate reductase (Menaquinol-8) (EC 1.7.99.4), encoded by 680646.3.387_1.peg or 680646.3.388_2.peg or 680646.3.389_4.peg or 680646.3.390_3.peg. MetaNetX MNXR69545.